SRR9274662.asm1 (Gibbons-Lab/2021_microbiome_course_data): Sterol Biosynthesis
Organism: an organism or community that the file does not name
4 reactions and 1 gene.
The model file names no subsystems; reactions are grouped by the subsystem or pathway that their identifiers have in BiGG, VMH, KEGG or MetaCyc, so a group may be only a fragment of its pathway.

reaction | equation | compartment | EC | gene rule | PMID
HMGCOAR: Hydroxymethylglutaryl CoA reductase | CoA + R Mevalonate + 2 NADP+ ⇌ 2 H+ + Hydroxymethylglutaryl CoA + 2 NADPH | cytosol | 1.1.1.34 | - | -
MEVK1: Mevalonate kinase  atp | ATP + R Mevalonate → R 5 Phosphomevalonate + ADP + H+ | cytosol | 2.7.1.36 | k141_63_138 | -
PMEVK: Phosphomevalonate kinase | R 5 Phosphomevalonate + ATP → R 5 Diphosphomevalonate + ADP | cytosol | 2.7.4.2 | - | -
DPMVD: Diphosphomevalonate decarboxylase | R 5 Diphosphomevalonate + ATP → ADP + CO2 + Isopentenyl diphosphate + Phosphate | cytosol | 4.1.1.33 | - | -